One subsystem of Model Exported from COBRA Toolbox (emilpaulitz/PCM), a genome-scale metabolic model of an organism or community that the file does not name: 5 reactions and 1 gene.

1. L-Valine:2-oxoglutarate aminotransferase, EC 2.6.1.42
   alpha-Ketoglutarate, 2-Oxoglutarate + L-Valine -> Glutamate + 3-Methyl-2-oxobutanoate  (chloroplast)
   Genes: ATBur_0_3G45090

2. L-Valine:2-oxoglutarate aminotransferase (reversible), EC 2.6.1.42
   Glutamate + 3-Methyl-2-oxobutanoate -> alpha-Ketoglutarate, 2-Oxoglutarate + L-Valine  (chloroplast)
   Genes: ATBur_0_3G45090

3. (S)-3-hydroxyisobutyryl-CoA hydro-lyase
   H2O, water + 2-Methylprop-2-enoyl-CoA -> (S)-3-Hydroxyisobutyryl-CoA  (chloroplast)
   Note: Evidence and GPR from Uniprot or BRENDA

4. (S)-3-hydroxyisobutyryl-CoA hydro-lyase (reversible)
   (S)-3-Hydroxyisobutyryl-CoA -> H2O, water + 2-Methylprop-2-enoyl-CoA  (chloroplast)
   Note: Evidence and GPR from Uniprot or BRENDA

5. (S)-3-hydroxyisobutyryl-CoA hydrolase
   H2O, water + (S)-3-Hydroxyisobutyryl-CoA -> 4 H+, proton + (S)-3-Hydroxyisobutyrate + CoA  (chloroplast)
   Note: Evidence and GPR from Uniprot or BRENDA

Subsystem: MetaCyc:L-valine degradation I